Pathway: alpha-Linolenic acid metabolism - Betaproteobacteria bacterium UKL13-2
KEGG pathway beb00592
Organism: Betaproteobacteria bacterium UKL13-2 (Prokaryotes > Bacteria > Betaproteobacteria > unclassified Betaproteobacteria)
Genes are placed on KEGG's reference pathway by orthology. The organism may not use every step.
Class: Metabolism > Lipid metabolism

## Reactions
  3-Oxo-OPC8-CoA => OPC6-CoA. OPC6-CoA + Acetyl-CoA <=> CoA + 3-Oxo-OPC8-CoA (R07891, EC 2.3.1.16). Catalysed by acetyl-CoA acyltransferase: AEM42_14425.
  3-Oxo-OPC6-CoA => OPC4-CoA. OPC4-CoA + Acetyl-CoA <=> CoA + 3-Oxo-OPC6-CoA (R07895, EC 2.3.1.16). Catalysed by acetyl-CoA acyltransferase: AEM42_14425.
  3-Oxo-OPC4-CoA => (+)-7-Isojasmonic acid CoA. (+)-7-Isojasmonic acid CoA + Acetyl-CoA <=> CoA + 3-Oxo-OPC4-CoA (R07899, EC 2.3.1.16). Catalysed by acetyl-CoA acyltransferase: AEM42_14425.
